incomplete reductive TCA cycle in an organism or community that the file does not name
Subsystem of filtered-Reactions.tbl (DriesClose/Validation-PaRMMoSaHN), a genome-scale metabolic model of an organism or community that the file does not name. It holds 3 reactions and 3 genes.

reaction | equation | compartment | EC | gene rule | PMID
pyruvate ferredoxin oxidoreductase | CO2 + H+ + Acetyl-CoA + 2 Reducedferredoxin ⇌ Pyruvate + CoA + 2 Oxidizedferredoxin | cytosol | 1.2.7.1, 1.2.7.2 | BPNJPA_04440 | -
PDH2 | Pyruvate + 2 H+ + CoA + FMN → CO2 + Acetyl-CoA + FMNH2 | cytosol | 1.2.7.1, 1.2.7.2 | BPNJPA_04440 | -
2-oxobutanoate:ferredoxin 2-oxidoreductase (CoA-propionylating) | CoA + 2-Oxobutyrate + 2 Oxidizedferredoxin → CO2 + H+ + Propionyl-CoA + 2 Reducedferredoxin | cytosol | 1.2.7.1, 1.2.7.2 | BPNJPA_01530 or BPNJPA_04975 | -

Genes: BPNJPA_04440, BPNJPA_01530, BPNJPA_04975